One subsystem of AGORA2 Cutibacterium acnes HL013PA1, a genome-scale metabolic model of Cutibacterium acnes HL013PA1, version 2.01: 463 reactions and 116 genes (part 3 of 3).

- H+ [cytosol] + Nicotinate [cytosol] ⇌ H+ [extracellular space] + Nicotinate [extracellular space]. Nicotinic acid transport by proton symport reversible, no gene assigned.
- H+ [extracellular space] + Sodium [cytosol] ⇌ H+ [cytosol] + Sodium [extracellular space]. Sodium Proton Antiporter (H:Na Is 1:1), encoded by HMPREF9567_RS09360.
- Ammonium [extracellular space] ⇌ Ammonium [cytosol]. Transport of Ammonium ion (EC 3.2.1.18), no gene assigned.
- H+ [extracellular space] + Nitrate [extracellular space] → H+ [cytosol] + Nitrate [cytosol]. nitrate transport in via proton symport, encoded by HMPREF9567_RS0111105.
- Nitrite [cytosol] + Nitrate [extracellular space] → Nitrite [extracellular space] + Nitrate [cytosol]. nitrate transport in via nitrite antiport, encoded by 765069.3.83_11.peg.
- Nisoldipine (M5) Glucuronide [extracellular space] → Nisoldipine (M5) Glucuronide [cytosol]. transport of D-Glucuronate Nisoldipine (M5) Glucuronide, encoded by 765069.3.630_58.peg.
- Nisoldipine (M5) [cytosol] → Nisoldipine (M5) [extracellular space]. beta-glucuronidase reaction product export Nisoldipine (M5), no gene assigned.
- Norverapamil Glucuronide [extracellular space] → Norverapamil Glucuronide [cytosol]. transport of D-Glucuronate Norverapamil Glucuronide, encoded by 765069.3.630_58.peg.
- Norverapamil [cytosol] → Norverapamil [extracellular space]. beta-glucuronidase reaction product export Norverapamil, no gene assigned.
- N-Hydroxylated Phenacetin Glucuronide [extracellular space] → N-Hydroxylated Phenacetin Glucuronide [cytosol]. transport of D-Glucuronate N-Hydroxylated Phenacetin Glucuronide, encoded by 765069.3.630_58.peg.
- N-Hydroxylated Phenacetin [cytosol] → N-Hydroxylated Phenacetin [extracellular space]. beta-glucuronidase reaction product export N-Hydroxylated Phenacetin, no gene assigned.
- O2 [extracellular space] → O2 [cytosol]. O2 transport in via diffusion, no gene assigned.
- O-Desmethylepigalantamine Glucuronide [extracellular space] → O-Desmethylepigalantamine Glucuronide [cytosol]. transport of D-Glucuronate O-Desmethylepigalantamine Glucuronide, encoded by 765069.3.630_58.peg.
- O-Desmethylepigalantamine [cytosol] → O-Desmethylepigalantamine [extracellular space]. beta-glucuronidase reaction product export O-Desmethylepigalantamine, no gene assigned.
- O-Desmethylgalantamine Glucuronide [extracellular space] → O-Desmethylgalantamine Glucuronide [cytosol]. transport of D-Glucuronate O-Desmethylgalantamine Glucuronide, encoded by 765069.3.630_58.peg.
- O-Desmethylgalantamine [cytosol] → O-Desmethylgalantamine [extracellular space]. beta-glucuronidase reaction product export O-Desmethylgalantamine, no gene assigned.
- Etravarine Monohydroxylated Glucuronide (M7) [extracellular space] → Etravarine Monohydroxylated Glucuronide (M7) [cytosol]. transport of D-Glucuronate Etravarine Monohydroxylated Glucuronide (M7), encoded by 765069.3.630_58.peg.
- Etravarine Monohydroxylated (M1, M2, M3) [cytosol] → Etravarine Monohydroxylated (M1, M2, M3) [extracellular space]. beta-glucuronidase reaction product export Etravarine Monohydroxylated (M1  M2  M3), no gene assigned.
- Phenobarbital O-Glucuronide [extracellular space] → Phenobarbital O-Glucuronide [cytosol]. transport of D-Glucuronate Phenobarbital O-Glucuronide, encoded by 765069.3.630_58.peg.
- P-Hydroxyphenobarbital [cytosol] → P-Hydroxyphenobarbital [extracellular space]. beta-glucuronidase reaction product export P-Hydroxyphenobarbital, no gene assigned.
- oxalate(2-) [cytosol] → oxalate(2-) [extracellular space]. Oxalate secretion by diffusion, no gene assigned.
- ATP [cytosol] + H2O [cytosol] + Lead [cytosol] → ADP [cytosol] + H+ [cytosol] + Lead [extracellular space] + phosphate [cytosol]. Lead (Pb+2) ABC transporter, encoded by HMPREF9567_RS04060 or HMPREF9567_RS07770.
- H+ [extracellular space] + L-phenylalanine [extracellular space] ⇌ H+ [cytosol] + L-phenylalanine [cytosol]. L-phenylalanine reversible transport via proton symport, encoded by 765069.3.1151_17.peg or 765069.3.1727_17.peg.
- 3-(3-Hydroxyphenyl)Propionate Glucuronide [extracellular space] → 3-(3-Hydroxyphenyl)Propionate Glucuronide [cytosol]. transport of D-Glucuronate 3-(3-hydroxyphenyl)propionate glucuronide, encoded by 765069.3.630_58.peg.
- p-hydroxyphenylpropionic acid [cytosol] → p-hydroxyphenylpropionic acid [extracellular space]. beta-glucuronidase reaction product export 3-(3-hydroxyphenyl)propionate, no gene assigned.
- Phenacetin Glucuronide [extracellular space] → Phenacetin Glucuronide [cytosol]. transport of D-Glucuronate Phenacetin Glucuronide, encoded by 765069.3.630_58.peg.
- Pimelate [extracellular space] ⇌ Pimelate [cytosol]. pimelate transport via diffusion, reversible, no gene assigned.
- ATP [cytosol] + H2O [cytosol] + phosphate [extracellular space] → ADP [cytosol] + H+ [cytosol] + 2 phosphate [cytosol]. phosphate transport via ABC system (EC 3.6.3.27), encoded by HMPREF9567_RS09840 and HMPREF9567_RS09845 and HMPREF9567_RS09835 and HMPREF9567_RS09850.
- H+ [extracellular space] + phosphate [extracellular space] ⇌ H+ [cytosol] + phosphate [cytosol]. Transport of Orthophosphate (EC 3.2.1.18), encoded by HMPREF9567_RS03145.
- Sodium [extracellular space] + (R)-Pantothenate [extracellular space] → Sodium [cytosol] + (R)-Pantothenate [cytosol]. Pantothenate sodium symporter, no gene assigned.
- H+ [cytosol] + Propionate [cytosol] ⇌ H+ [extracellular space] + Propionate [extracellular space]. Propionate transport via proton symport reversible, no gene assigned.
- Diphosphate [cytosol] → Diphosphate [extracellular space]. Diphosphate exporter, encoded by HMPREF9567_RS03145.
- Probenecid Acyl Beta-D-Glucuronide [extracellular space] → Probenecid Acyl Beta-D-Glucuronide [cytosol]. transport of D-Glucuronate Probenecid Acyl Beta-D-Glucuronide, encoded by 765069.3.630_58.peg.
- Probenecid [cytosol] → Probenecid [extracellular space]. beta-glucuronidase reaction product export Probenecid, no gene assigned.
- Prontosil Glucuronide [extracellular space] → Prontosil Glucuronide [cytosol]. transport of D-Glucuronate Prontosil Glucuronide, encoded by 765069.3.630_58.peg.
- Prontosil [cytosol] → Prontosil [extracellular space]. beta-glucuronidase reaction product export Prontosil, no gene assigned.
- Propranolol Glucuronide [extracellular space] → Propranolol Glucuronide [cytosol]. transport of D-Glucuronate Propranolol Glucuronide, encoded by 765069.3.630_58.peg.
- Propranolol [cytosol] → Propranolol [extracellular space]. beta-glucuronidase reaction product export Propranolol, no gene assigned.
- ATP [cytosol] + H2O [cytosol] + L-proline [extracellular space] → ADP [cytosol] + H+ [cytosol] + phosphate [cytosol] + L-proline [cytosol]. L-proline transport via ABC system, encoded by (HMPREF9567_RS10140 or HMPREF9567_RS01995) or HMPREF9567_RS10125.
- Paroxetine Mii Glucuronide [extracellular space] → Paroxetine Mii Glucuronide [cytosol]. transport of D-Glucuronate Paroxetine Mii Glucuronide, encoded by 765069.3.630_58.peg.
- Paroxetine Mii [cytosol] → Paroxetine Mii [extracellular space]. beta-glucuronidase reaction product export Paroxetine Mii, no gene assigned.
- Paroxetine Mi Glucuronide [extracellular space] → Paroxetine Mi Glucuronide [cytosol]. transport of D-Glucuronate Paroxetine Mi Glucuronide, encoded by 765069.3.630_58.peg.
- Paroxetine Mi [cytosol] → Paroxetine Mi [extracellular space]. beta-glucuronidase reaction product export Paroxetine Mi, no gene assigned.
- pitavastatin-glucuronide [extracellular space] → pitavastatin-glucuronide [cytosol]. transport of D-Glucuronate pitavastatin-glucuronide, encoded by 765069.3.630_58.peg.
- pitavastatin [cytosol] → pitavastatin [extracellular space]. beta-glucuronidase reaction product export pitavastatin, no gene assigned.
- pravastatin glucuronide [extracellular space] → pravastatin glucuronide [cytosol]. transport of D-Glucuronate pravastatin glucuronide, encoded by 765069.3.630_58.peg.
- pravastatin [cytosol] → pravastatin [extracellular space]. beta-glucuronidase reaction product export pravastatin, no gene assigned.
- ATP [cytosol] + H2O [cytosol] + Pyridoxine [extracellular space] → ADP [cytosol] + H+ [cytosol] + phosphate [cytosol] + Pyridoxine [cytosol]. Pyridoxine transport via ECF transporter, no gene assigned.
- Lactam N-Glucuronide Of R406 [extracellular space] → Lactam N-Glucuronide Of R406 [cytosol]. transport of D-Glucuronate Lactam N-Glucuronide Of R406, encoded by 765069.3.630_58.peg.
- R406 [cytosol] → R406 [extracellular space]. beta-glucuronidase reaction product export R406, no gene assigned.
- Glucuronide R529 [extracellular space] → Glucuronide R529 [cytosol]. transport of D-Glucuronate Glucuronide R529, encoded by 765069.3.630_58.peg.
- R529 [cytosol] → R529 [extracellular space]. beta-glucuronidase reaction product export R529, no gene assigned.
- regorafenib-N-ß-glucuronide [extracellular space] → regorafenib-N-ß-glucuronide [cytosol]. Transport of regorafenib-glucuronide, encoded by 765069.3.630_58.peg.
- Regorafenib [cytosol] → Regorafenib [extracellular space]. beta-glucuronidase reaction product export regorafenib, no gene assigned.
- Repaglinide Acyl-Beta-D-Glucuronide [extracellular space] → Repaglinide Acyl-Beta-D-Glucuronide [cytosol]. transport of D-Glucuronate Repaglinide Acyl-Beta-D-Glucuronide, encoded by 765069.3.630_58.peg.
- Repaglinide [cytosol] → Repaglinide [extracellular space]. beta-glucuronidase reaction product export Repaglinide, no gene assigned.
- SKF 104557 Carbamyl Glucuronide [extracellular space] → SKF 104557 Carbamyl Glucuronide [cytosol]. transport of D-Glucuronate SKF 104557 Carbamyl Glucuronide, encoded by 765069.3.630_58.peg.
- SKF 104557 (N-Despropyl Ropinirole) [cytosol] → SKF 104557 (N-Despropyl Ropinirole) [extracellular space]. beta-glucuronidase reaction product export SKF 104557  (N-Despropyl Ropinirole), no gene assigned.
- SKF 96990 Glucuronide [extracellular space] → SKF 96990 Glucuronide [cytosol]. transport of D-Glucuronate SKF 96990 Glucuronide, encoded by 765069.3.630_58.peg.
- SKF 96990 [cytosol] → SKF 96990 [extracellular space]. beta-glucuronidase reaction product export SKF 96990, no gene assigned.
- SKF 89124 Glucuronide [extracellular space] → SKF 89124 Glucuronide [cytosol]. transport of D-Glucuronate SKF 89124 Glucuronide, encoded by 765069.3.630_58.peg.
- Hydroxy Ropinirole [cytosol] → Hydroxy Ropinirole [extracellular space]. beta-glucuronidase reaction product export Hydroxy Ropinirole, no gene assigned.
- rosuvastatin-glucuronide [extracellular space] → rosuvastatin-glucuronide [cytosol]. transport of D-Glucuronate rosuvastatin-glucuronide, encoded by 765069.3.630_58.peg.
- rosuvastatin [cytosol] → rosuvastatin [extracellular space]. beta-glucuronidase reaction product export rosuvastatin, no gene assigned.
- R-6-Hydroxywarfarin Glucuronate [extracellular space] → R-6-Hydroxywarfarin Glucuronate [cytosol]. transport of D-Glucuronate R-6-Hydroxywarfarin Glucuronate, encoded by 765069.3.630_58.peg.
- R-6-Hydroxywarfarin [cytosol] → R-6-Hydroxywarfarin [extracellular space]. beta-glucuronidase reaction product export R-6-Hydroxywarfarin, no gene assigned.
- R-7-Hydroxy Warfarin Glucuronate [extracellular space] → R-7-Hydroxy Warfarin Glucuronate [cytosol]. transport of D-Glucuronate R-7-Hydroxy Warfarin Glucuronate, encoded by 765069.3.630_58.peg.
- R-7-Hydroxywarfarin [cytosol] → R-7-Hydroxywarfarin [extracellular space]. beta-glucuronidase reaction product export R-7-Hydroxywarfarin, no gene assigned.
- R-8-Hydroxywarfarin Glucuronate [extracellular space] → R-8-Hydroxywarfarin Glucuronate [cytosol]. transport of D-Glucuronate R-8-Hydroxywarfarin Glucuronate, encoded by 765069.3.630_58.peg.
- R-8-Hydroxywarfarin [cytosol] → R-8-Hydroxywarfarin [extracellular space]. beta-glucuronidase reaction product export R-8-Hydroxywarfarin, no gene assigned.
- Phosphoenolpyruvate [cytosol] + Salicin [extracellular space] → Pyruvate [cytosol] + Salicin 6-phosphate [cytosol]. salicin transport via PEP:Pyr PTS, encoded by HMPREF9567_RS06015 and HMPREF9567_RS06015 and HMPREF9567_RS06015 and HMPREF9567_RS09900 and unknown gene.
- Phosphoenolpyruvate [cytosol] + D-glucitol [extracellular space] → Pyruvate [cytosol] + D-Sorbitol 6-phosphate [cytosol]. D sorbitol transport via PEPPyr PTS, encoded by (HMPREF9567_RS02035 or HMPREF9567_RS09920) and unknown gene and HMPREF9567_RS02030 and HMPREF9567_RS02025 and HMPREF9567_RS09900.
- Sb-611855 (Intermediate Of M3) [cytosol] → Sb-611855 (Intermediate Of M3) [extracellular space]. beta-glucuronidase reaction product export Sb-611855 (Intermediate Of M3), no gene assigned.
- Sb_Y (Intermediate Of M4) [cytosol] → Sb_Y (Intermediate Of M4) [extracellular space]. beta-glucuronidase reaction product export Sb_Y (Intermediate Of M4), no gene assigned.
- SCH 488128 [extracellular space] → SCH 488128 [cytosol]. transport of D-Glucuronate SCH 488128, encoded by 765069.3.630_58.peg.
- SCH 57871 Glucuronide [extracellular space] → SCH 57871 Glucuronide [cytosol]. transport of D-Glucuronate SCH 57871 Glucuronide, encoded by 765069.3.630_58.peg.
- SCH 57871 [cytosol] → SCH 57871 [extracellular space]. beta-glucuronidase reaction product export SCH 57871, no gene assigned.
- Nw 1689 Acyl Glucuronide [extracellular space] → Nw 1689 Acyl Glucuronide [cytosol]. transport of D-Glucuronate Nw 1689 Acyl Glucuronide, encoded by 765069.3.630_58.peg.
- Nw 1689 (N-Dealkylated Safinamide) [cytosol] → Nw 1689 (N-Dealkylated Safinamide) [extracellular space]. beta-glucuronidase reaction product export Nw 1689 (N-Dealkylated Safinamide), no gene assigned.
- Sulfathiazole Glucuronide [extracellular space] → Sulfathiazole Glucuronide [cytosol]. transport of D-Glucuronate Sulfathiazole Glucuronide, encoded by 765069.3.630_58.peg.
- Sulfathiazole [cytosol] → Sulfathiazole [extracellular space]. beta-glucuronidase reaction product export Sulfathiazole, no gene assigned.
- simvastatin-acyl-glucuronide [extracellular space] → simvastatin-acyl-glucuronide [cytosol]. transport of D-Glucuronate simvastatin-acyl-glucuronide, encoded by 765069.3.630_58.peg.
- 2-Sulfamoylacetylphenol Glucuronide [extracellular space] → 2-Sulfamoylacetylphenol Glucuronide [cytosol]. transport of D-Glucuronate 2-Sulfamoylacetylphenol Glucuronide, encoded by 765069.3.630_58.peg.
- 2-Sulfamoylacetylphenol [cytosol] → 2-Sulfamoylacetylphenol [extracellular space]. beta-glucuronidase reaction product export 2-Sulfamoylacetylphenol, no gene assigned.
- simvastatin dihydroxy acid form [cytosol] → simvastatin dihydroxy acid form [extracellular space]. beta-glucuronidase reaction product export simvastatin dihydroxy acid form, no gene assigned.
- SN38 glucuronide [extracellular space] → SN38 glucuronide [cytosol]. transport of D-Glucuronate SN38 glucuronide, encoded by 765069.3.630_58.peg.
- SN-38 [cytosol] → SN-38 [extracellular space]. beta-glucuronidase reaction product export SN-38 (active metabolite of irinotecan), no gene assigned.
- H+ [extracellular space] + sulfate [extracellular space] ⇌ H+ [cytosol] + sulfate [cytosol]. sulfate transport in via proton symport, no gene assigned.
- ATP [cytosol] + H2O [cytosol] + Spermidine [extracellular space] → ADP [cytosol] + H+ [cytosol] + phosphate [cytosol] + Spermidine [cytosol]. spermidine transport via ABC system (EC 3.6.3.31), no gene assigned.
- Sulfinpyrazone Glucuronide [extracellular space] → Sulfinpyrazone Glucuronide [cytosol]. transport of D-Glucuronate Sulfinpyrazone Glucuronide, encoded by 765069.3.630_58.peg.
- Sulfinpyrazone Sulfone Glucuronide [extracellular space] → Sulfinpyrazone Sulfone Glucuronide [cytosol]. transport of D-Glucuronate Sulfinpyrazone Sulfone Glucuronide, encoded by 765069.3.630_58.peg.
- Sulfinpyrazone Sulfone [cytosol] → Sulfinpyrazone Sulfone [extracellular space]. beta-glucuronidase reaction product export Sulfinpyrazone Sulfone, no gene assigned.
- Sulfinpyrazone [cytosol] → Sulfinpyrazone [extracellular space]. beta-glucuronidase reaction product export Sulfinpyrazone, no gene assigned.
- Sitagliptin M3 (Ether Glucuronide Conjugate Of A Hydroxylated Derivative) [extracellular space] → Sitagliptin M3 (Ether Glucuronide Conjugate Of A Hydroxylated Derivative) [cytosol]. transport of D-Glucuronate Sitagliptin M3 (Ether Glucuronide Conjugate Of A Hydroxylated Derivative), encoded by 765069.3.630_58.peg.
- Sitagliptin M4 (N-Carbomyl Glucuronide Conjugate) [extracellular space] → Sitagliptin M4 (N-Carbomyl Glucuronide Conjugate) [cytosol]. transport of D-Glucuronate Sitagliptin M4 (N-Carbomyl Glucuronide Conjugate), encoded by 765069.3.630_58.peg.
- Sitagliptin [cytosol] → Sitagliptin [extracellular space]. beta-glucuronidase reaction product export Sitagliptin, no gene assigned.
- H+ [extracellular space] + Succinate [extracellular space] ⇌ H+ [cytosol] + Succinate [cytosol]. succinate transport via proton symport, no gene assigned.
- Phosphoenolpyruvate [cytosol] + Sucrose [extracellular space] → Pyruvate [cytosol] + Sucrose 6-phosphate [cytosol]. sucrose transport via PEP:Pyr PTS (EC 2.7.1.69), encoded by unknown genes and HMPREF9567_RS09900 and unknown gene.
- S-4-Hydroxywarfarin Glucuronate [extracellular space] → S-4-Hydroxywarfarin Glucuronate [cytosol]. transport of D-Glucuronate S-4-Hydroxywarfarin Glucuronate, encoded by 765069.3.630_58.peg.
- S-4-Hydroxywarfarin [cytosol] → S-4-Hydroxywarfarin [extracellular space]. beta-glucuronidase reaction product export S-4-Hydroxywarfarin, no gene assigned.
- S-6-Hydroxywarfarin Glucuronate [extracellular space] → S-6-Hydroxywarfarin Glucuronate [cytosol]. transport of D-Glucuronate S-6-Hydroxywarfarin Glucuronate, encoded by 765069.3.630_58.peg.
- S-6-Hydroxywarfarin [cytosol] → S-6-Hydroxywarfarin [extracellular space]. beta-glucuronidase reaction product export S-6-Hydroxywarfarin, no gene assigned.
- N-(2-Methyl-3-Chlorophenyl)-Anthranilic Acid [extracellular space] → N-(2-Methyl-3-Chlorophenyl)-Anthranilic Acid [cytosol]. transport of D-Glucuronate N-(2-Methyl-3-Chlorophenyl)-Anthranilic Acid, encoded by 765069.3.630_58.peg.
- Troglitazone Glucuronide [extracellular space] → Troglitazone Glucuronide [cytosol]. transport of D-Glucuronate Troglitazone Glucuronide, encoded by 765069.3.630_58.peg.
- Troglitazone [cytosol] → Troglitazone [extracellular space]. beta-glucuronidase reaction product export Troglitazone, no gene assigned.
- H+ [cytosol] + Thiamin [extracellular space] ⇌ H+ [extracellular space] + Thiamin [cytosol]. Thiamine Transport in via Proton Antiport, encoded by HMPREF9567_RS07610.
- thiomethyl-sulphoxide-conjugate-acetaminophen [cytosol] → thiomethyl-sulphoxide-conjugate-acetaminophen [extracellular space]. beta-glucuronidase reaction product export thiomethyl-sulphoxide-conjugate-acetaminophen, no gene assigned.
- Tolfenamic Acid 1A [cytosol] → Tolfenamic Acid 1A [extracellular space]. beta-glucuronidase reaction product export Tolfenamic Acid 1A, no gene assigned.
- Tolfenamic Acid 1B [cytosol] → Tolfenamic Acid 1B [extracellular space]. beta-glucuronidase reaction product export Tolfenamic Acid 1B, no gene assigned.
- Tolfenamic Acid 1X [cytosol] → Tolfenamic Acid 1X [extracellular space]. beta-glucuronidase reaction product export Tolfenamic Acid 1X, no gene assigned.
- Tolfenamic Acid 2A [cytosol] → Tolfenamic Acid 2A [extracellular space]. beta-glucuronidase reaction product export Tolfenamic Acid 2A, no gene assigned.
- Tolfenamic Acid 2 [cytosol] → Tolfenamic Acid 2 [extracellular space]. beta-glucuronidase reaction product export Tolfenamic Acid 2, no gene assigned.
- Tolfenamic Acid 3 [cytosol] → Tolfenamic Acid 3 [extracellular space]. beta-glucuronidase reaction product export Tolfenamic Acid 3, no gene assigned.
- Tolfenamic Acid 4 [cytosol] → Tolfenamic Acid 4 [extracellular space]. beta-glucuronidase reaction product export Tolfenamic Acid 4, no gene assigned.
- N-(2-Hydroxymethyl-3-Chlorophenyl)-Anthranilic Acid [extracellular space] → N-(2-Hydroxymethyl-3-Chlorophenyl)-Anthranilic Acid [cytosol]. transport of D-Glucuronate N-(2-Hydroxymethyl-3-Chlorophenyl)-Anthranilic Acid, encoded by 765069.3.630_58.peg.
- N-(2-Hydroxymethyl-3-Chloro-4-Hydroxyphenyl)-Anthranilic Acid [extracellular space] → N-(2-Hydroxymethyl-3-Chloro-4-Hydroxyphenyl)-Anthranilic Acid [cytosol]. transport of D-Glucuronate N-(2-Hydroxymethyl-3-Chloro-4-Hydroxyphenyl)-Anthranilic Acid, encoded by 765069.3.630_58.peg.
- N-(2-Formyl-3-Chlorophenyl) Anthranilic Acid [extracellular space] → N-(2-Formyl-3-Chlorophenyl) Anthranilic Acid [cytosol]. transport of D-Glucuronate N-(2-Formyl-3-Chlorophenyl) Anthranilic Acid, encoded by 765069.3.630_58.peg.
- Tolfenamic Acid M4A [extracellular space] → Tolfenamic Acid M4A [cytosol]. transport of D-Glucuronate Tolfenamic Acid M4A, encoded by 765069.3.630_58.peg.
- N-(2-Methyl-3- Chloro-4-Hydroxyphenyl)-Anthranilic Acid [extracellular space] → N-(2-Methyl-3- Chloro-4-Hydroxyphenyl)-Anthranilic Acid [cytosol]. transport of D-Glucuronate N-(2-Methyl-3- Chloro-4-Hydroxyphenyl)-Anthranilic Acid, encoded by 765069.3.630_58.peg.
- Tolfenamic Acid M5A [extracellular space] → Tolfenamic Acid M5A [cytosol]. transport of D-Glucuronate Tolfenamic Acid M5A, encoded by 765069.3.630_58.peg.
- Tolfenamic Acid M5B [extracellular space] → Tolfenamic Acid M5B [cytosol]. transport of D-Glucuronate Tolfenamic Acid M5B, encoded by 765069.3.630_58.peg.
- N-(2-Carboxy-3-Chlorophenyl)-Anthranilic Acid [extracellular space] → N-(2-Carboxy-3-Chlorophenyl)-Anthranilic Acid [cytosol]. transport of D-Glucuronate N-(2-Carboxy-3-Chlorophenyl)-Anthranilic Acid, encoded by 765069.3.630_58.peg.
- N-(2-Methyl-3-Chloro-4-Metoxyphenyl)-Anthranilic Acid [extracellular space] → N-(2-Methyl-3-Chloro-4-Metoxyphenyl)-Anthranilic Acid [cytosol]. transport of D-Glucuronate N-(2-Methyl-3-Chloro-4-Metoxyphenyl)-Anthranilic Acid, encoded by 765069.3.630_58.peg.
- Tolfenamic Acid [cytosol] → Tolfenamic Acid [extracellular space]. beta-glucuronidase reaction product export Tolfenamic Acid, no gene assigned.
- Telmisartan Glucuronide [extracellular space] → Telmisartan Glucuronide [cytosol]. transport of D-Glucuronate Telmisartan Glucuronide, encoded by 765069.3.630_58.peg.
- Telmisartan [cytosol] → Telmisartan [extracellular space]. beta-glucuronidase reaction product export Telmisartan, no gene assigned.
- thiomethyl-conjugate-acetaminophen [cytosol] → thiomethyl-conjugate-acetaminophen [extracellular space]. beta-glucuronidase reaction product export thiomethyl-conjugate-acetaminophen, no gene assigned.
- Tolcapone N-Acetyl Amino Glucuronide [extracellular space] → Tolcapone N-Acetyl Amino Glucuronide [cytosol]. transport of D-Glucuronate Tolcapone N-Acetyl Amino Glucuronide, encoded by 765069.3.630_58.peg.
- Tolcapone N-Acetyl Amino Metabolite [cytosol] → Tolcapone N-Acetyl Amino Metabolite [extracellular space]. beta-glucuronidase reaction product export Tolcapone N-Acetyl Amino Metabolite, no gene assigned.
- Tolcapone Amine Glucuronide [extracellular space] → Tolcapone Amine Glucuronide [cytosol]. transport of D-Glucuronate Tolcapone Amine Glucuronide, encoded by 765069.3.630_58.peg.
- Tolcapone Amine Derivative [cytosol] → Tolcapone Amine Derivative [extracellular space]. beta-glucuronidase reaction product export Tolcapone Amine Derivative, no gene assigned.
- Tolcapone 3-Beta-D-Glucuronide [extracellular space] → Tolcapone 3-Beta-D-Glucuronide [cytosol]. transport of D-Glucuronate Tolcapone 3-Beta-D-Glucuronide, encoded by 765069.3.630_58.peg.
- Tolcapone [cytosol] → Tolcapone [extracellular space]. beta-glucuronidase reaction product export Tolcapone?è, no gene assigned.
- Tempol Hydroxylamine [cytosol] → Tempol Hydroxylamine [extracellular space]. beta-glucuronidase reaction product export Tempol Hydroxylamine, no gene assigned.
- Tempol 1-O-Glucuronide And 4-O-Glucoside [extracellular space] → Tempol 1-O-Glucuronide And 4-O-Glucoside [cytosol]. transport of D-Glucuronate Tempol 1-O-Glucuronide And 4-O-Glucoside, encoded by 765069.3.630_58.peg.
- Tempol 4-O-Glucuronide [extracellular space] → Tempol 4-O-Glucuronide [cytosol]. transport of D-Glucuronate Tempol 4-O-Glucuronide, encoded by 765069.3.630_58.peg.
- Tempol 4-O-Glucoside [cytosol] → Tempol 4-O-Glucoside [extracellular space]. beta-glucuronidase reaction product export Tempol 4-O-Glucoside, no gene assigned.
- Phosphoenolpyruvate [cytosol] + Trehalose [extracellular space] → Pyruvate [cytosol] + alpha,alpha-Trehalose 6-phosphate [cytosol]. trehalose transport via PEP:Pyr PTS (EC 2.7.1.69), encoded by HMPREF9567_RS09900 and unknown genes.
- H+ [extracellular space] + L-tryptophan [extracellular space] ⇌ H+ [cytosol] + L-tryptophan [cytosol]. L-tryptophan reversible transport via proton symport, encoded by 765069.3.1151_17.peg or 765069.3.1727_17.peg.
- thiomethyl-sulphoxide-acetaminophen-glucuronide [extracellular space] → thiomethyl-sulphoxide-acetaminophen-glucuronide [cytosol]. transport of D-Glucuronate thiomethyl-sulphoxide-acetaminophen-glucuronide, encoded by 765069.3.630_58.peg.
- H+ [extracellular space] + L-tyrosine [extracellular space] ⇌ H+ [cytosol] + L-tyrosine [cytosol]. L-tyrosine reversible transport via proton symport, encoded by 765069.3.1151_17.peg or 765069.3.1727_17.peg.
- H+ [extracellular space] + uracil [extracellular space] ⇌ H+ [cytosol] + uracil [cytosol]. uracil transport in via proton symport reversible, encoded by HMPREF9567_RS07610 or HMPREF9567_RS10720.
- H+ [extracellular space] + L-valine [extracellular space] ⇌ H+ [cytosol] + L-valine [cytosol]. L-valine reversible transport via proton symport, encoded by HMPREF9567_RS03240.
- Sodium [extracellular space] + L-valine [extracellular space] → Sodium [cytosol] + L-valine [cytosol]. L-Valine Transport in via Sodium Symport, encoded by 765069.3.1717_27.peg.
- 16-Glucuronide-estriol [extracellular space] → 16-Glucuronide-estriol [cytosol]. Transport of estriol-16-glucuronide, encoded by 765069.3.630_58.peg.
- Riboflavin [extracellular space] ⇌ Riboflavin [cytosol]. Postulated Transport Reaction, encoded by 765069.3.2055.peg.
- L-arginine [extracellular space] + Ornithine [cytosol] ⇌ L-arginine [cytosol] + Ornithine [extracellular space]. Y+Lat2 Utilized Transport, encoded by 765069.3.1647.peg.
- Chloride [extracellular space] ⇌ Chloride [cytosol]. Major Facilitator(MFS) TCDB:2.A.1.14.6, encoded by WP_002515888.1 or HMPREF9567_RS07830 or WP_002519742.1 or HMPREF9567_RS08660.
- H+ [extracellular space] + L-serine [extracellular space] → H+ [cytosol] + L-serine [cytosol]. Major Facilitator (Mfs) Tcdb:2.A.18.8.1, no gene assigned.
- L-serine [extracellular space] ⇌ L-serine [cytosol]. Major Facilitator (Mfs) Tcdb:2.A.1.44.1, encoded by 765069.3.377_12.peg.
- ATP [cytosol] + Cu2+ [extracellular space] + H2O [cytosol] → ADP [cytosol] + Cu2+ [cytosol] + H+ [cytosol] + phosphate [cytosol]. Copper transport via ABC system (EC 3.6.3.4), encoded by HMPREF9567_RS07770 or HMPREF9567_RS04060.
- ATP [cytosol] + Cu2+ [cytosol] + H2O [cytosol] → ADP [cytosol] + Cu2+ [extracellular space] + H+ [cytosol] + phosphate [cytosol]. Copper export via ATPase (EC 3.6.3, 3.6.3.4), encoded by HMPREF9567_RS07770 or HMPREF9567_RS04060.
- Hesperetin 3-O-Glucuronide (Aglycone Of Hesperidin) [extracellular space] → Hesperetin 3-O-Glucuronide (Aglycone Of Hesperidin) [cytosol]. transport of D-Glucuronate Hesperetin 3-O-Glucuronide (Aglycone Of Hesperidin), encoded by 765069.3.630_58.peg.
- Hesperetin 3-O-Glucuronide (Aglycone Of Hesperidin) [cytosol] → Hesperetin 3-O-Glucuronide (Aglycone Of Hesperidin) [extracellular space]. beta-glucuronidase reaction product export Hesperetin 3-O-Glucuronide (Aglycone Of Hesperidin), no gene assigned.
- Hesperetin 7-O-Glucuronide (Aglycone Of Hesperidin) [extracellular space] → Hesperetin 7-O-Glucuronide (Aglycone Of Hesperidin) [cytosol]. transport of D-Glucuronate Hesperetin 7-O-Glucuronide (Aglycone Of Hesperidin), encoded by 765069.3.630_58.peg.
- Hesperetin 7-O-Glucuronide (Aglycone Of Hesperidin) [cytosol] → Hesperetin 7-O-Glucuronide (Aglycone Of Hesperidin) [extracellular space]. beta-glucuronidase reaction product export Hesperetin 7-O-Glucuronide (Aglycone Of Hesperidin), no gene assigned.
- ATP [cytosol] + H2O [cytosol] + magnesium [extracellular space] → ADP [cytosol] + H+ [cytosol] + magnesium [cytosol] + phosphate [cytosol]. magnesium transport via ABC system (EC 3.6.3.2), no gene assigned.
- magnesium [cytosol] ⇌ magnesium [extracellular space]. magnesium transport in/out via permease (no H+), encoded by (WP_002515179.1 or WP_002525113.1) or HMPREF9567_RS00880.
- ATP [cytosol] + H2O [cytosol] + D-ribose [cytosol] → ADP [cytosol] + H+ [cytosol] + phosphate [cytosol] + D-ribose [extracellular space]. D-ribose transport out via ABC system, encoded by HMPREF9567_RS08375 and HMPREF9567_RS08360 and HMPREF9567_RS08365 and HMPREF9567_RS08355.
- ATP [cytosol] + H2O [cytosol] + D-ribose [extracellular space] → ADP [cytosol] + H+ [cytosol] + phosphate [cytosol] + D-ribose [cytosol]. D-ribose transport via ABC system (EC 3.6.3.17), encoded by HMPREF9567_RS08375 and HMPREF9567_RS08360 and HMPREF9567_RS08365 and HMPREF9567_RS08355.
- N-(2-Methyl-3-Chloro-5-Hydroxyphenyl)-Anthranilic Acid [extracellular space] → N-(2-Methyl-3-Chloro-5-Hydroxyphenyl)-Anthranilic Acid [cytosol]. transport of D-Glucuronate N-(2-Methyl-3-Chloro-5-Hydroxyphenyl)-Anthranilic Acid, encoded by 765069.3.630_58.peg.
- N-(2-Methyl-3-Chloro-5-Hydroxyphenyl)-Anthranilic Acid [cytosol] → N-(2-Methyl-3-Chloro-5-Hydroxyphenyl)-Anthranilic Acid [extracellular space]. beta-glucuronidase reaction product export N-(2-Methyl-3-Chloro-5-Hydroxyphenyl)-Anthranilic Acid, no gene assigned.

Subsystem: Transport, extracellular